A KEGG organism pathway
Organism: Shewanella baltica BA175 (Prokaryotes > Bacteria > other Gammaproteobacteria > Shewanella)
Projected from a reference pathway through KEGG orthologs, so not all of it need apply to this organism.

Reactions:
5-Carboxy-2-pentenoyl-CoA => (3S)-3-Hydroxyadipyl-CoA. 5-Carboxy-2-pentenoyl-CoA + H2O <=> (3S)-3-Hydroxyadipyl-CoA (R06942, EC 4.2.1.17). Catalysed by 3-hydroxyacyl-CoA dehydrogenase / enoyl-CoA hydratase / 3-hydroxybutyryl-CoA epimerase: Sbal175_1592; 3-hydroxyacyl-CoA dehydrogenase / enoyl-CoA hydratase / 3-hydroxybutyryl-CoA epimerase / enoyl-CoA isomerase: Sbal175_0020.
(3S)-3-Hydroxyadipyl-CoA => 3-Oxoadipyl-CoA. (3S)-3-Hydroxyadipyl-CoA + NAD+ <=> 3-Oxoadipyl-CoA + NADH + H+ (R06941, EC 1.1.1.35). Catalysed by 3-hydroxyacyl-CoA dehydrogenase / enoyl-CoA hydratase / 3-hydroxybutyryl-CoA epimerase: Sbal175_1592; 3-hydroxyacyl-CoA dehydrogenase / enoyl-CoA hydratase / 3-hydroxybutyryl-CoA epimerase / enoyl-CoA isomerase: Sbal175_0020.

Name of this pathway: Caprolactam degradation - Shewanella baltica BA175
KEGG pathway sbb00930
Class: Metabolism > Xenobiotics biodegradation and metabolism
